Sphingolipid metabolism in Yarrowia lipolytica CLIB122
Subsystem of Genome-scale model of Yarrowia lipolytica (Halion1/dFBA-Y.lipo), a genome-scale metabolic model of Yarrowia lipolytica CLIB122. It holds 87 reactions and 11 genes.

- H2O_H2O + inositol-P-ceramide A (C24)_C48H96NO11P → 1D-myo-inositol 3-phosphate_C6H13O9P + ceramide-1-(C24) in the mitochondrion. IPS phospholipase C, encoded by YALI0D18458g.
- H2O_H2O + inositol-P-ceramide A (C26)_C50H100NO11P → 1D-myo-inositol 3-phosphate_C6H13O9P + ceramide-1-(C26) in the mitochondrion. IPS phospholipase C, encoded by YALI0D18458g.
- H2O_H2O + inositol-P-ceramide B' (C24)_C48H96NO12P → 1D-myo-inositol 3-phosphate_C6H13O9P + ceramide-2'-(C24) in the mitochondrion. IPS phospholipase C, encoded by YALI0D18458g.
- H2O_H2O + inositol-P-ceramide B' (C26)_C50H100NO12P → 1D-myo-inositol 3-phosphate_C6H13O9P + ceramide-2'-(C26) in the mitochondrion. IPS phospholipase C, encoded by YALI0D18458g.
- H2O_H2O + inositol-P-ceramide B (C24)_C48H96NO12P → 1D-myo-inositol 3-phosphate_C6H13O9P + ceramide-2-(C24) in the mitochondrion. IPS phospholipase C, encoded by YALI0D18458g.
- H2O_H2O + inositol-P-ceramide B (C26)_C50H100NO12P → 1D-myo-inositol 3-phosphate_C6H13O9P + ceramide-2-(C26) in the mitochondrion. IPS phospholipase C, encoded by YALI0D18458g.
- H2O_H2O + inositol-P-ceramide C (C24)_C48H96NO13P → 1D-myo-inositol 3-phosphate_C6H13O9P + ceramide-3-(C24) in the mitochondrion. IPS phospholipase C, encoded by YALI0D18458g.
- H2O_H2O + inositol-P-ceramide C (C26)_C50H100NO13P → 1D-myo-inositol 3-phosphate_C6H13O9P + ceramide-3-(C26) in the mitochondrion. IPS phospholipase C, encoded by YALI0D18458g.
- H2O_H2O + inositol-P-ceramide D (C24)_C48H96NO14P → 1D-myo-inositol 3-phosphate_C6H13O9P + ceramide-4-(C24) in the mitochondrion. IPS phospholipase C, encoded by YALI0D18458g.
- H2O_H2O + inositol-P-ceramide D (C26)_C50H100NO14P → 1D-myo-inositol 3-phosphate_C6H13O9P + ceramide-4-(C26) in the mitochondrion. IPS phospholipase C, encoded by YALI0D18458g.
- H2O_H2O + mannosylinositol phosphorylceramide A (C24)_C54H106NO16P → ceramide-1-(C24) + mannose-1D-myo-inositol 1-phosphate_C12H23O14P in the mitochondrion. IPS phospholipase C, encoded by YALI0D18458g.
- H2O_H2O + mannosylinositol phosphorylceramide A (C26)_C56H110NO16P → ceramide-1-(C26) + mannose-1D-myo-inositol 1-phosphate_C12H23O14P in the mitochondrion. IPS phospholipase C, encoded by YALI0D18458g.
- H2O_H2O + mannosylinositol phosphorylceramide B' (C24)_C54H106NO17P → ceramide-2'-(C24) + mannose-1D-myo-inositol 1-phosphate_C12H23O14P in the mitochondrion. IPS phospholipase C, encoded by YALI0D18458g.
- H2O_H2O + mannosylinositol phosphorylceramide B' (C26)_C56H110NO17P → ceramide-2'-(C26) + mannose-1D-myo-inositol 1-phosphate_C12H23O14P in the mitochondrion. IPS phospholipase C, encoded by YALI0D18458g.
- H2O_H2O + mannosylinositol phosphorylceramide B (C24)_C54H106NO17P → ceramide-2-(C24) + mannose-1D-myo-inositol 1-phosphate_C12H23O14P in the mitochondrion. IPS phospholipase C, encoded by YALI0D18458g.
- H2O_H2O + mannosylinositol phosphorylceramide B (C26)_C56H110NO17P → ceramide-2-(C26) + mannose-1D-myo-inositol 1-phosphate_C12H23O14P in the mitochondrion. IPS phospholipase C, encoded by YALI0D18458g.
- H2O_H2O + mannosylinositol phosphorylceramide C (C24)_C54H106NO18P → ceramide-3-(C24) + mannose-1D-myo-inositol 1-phosphate_C12H23O14P in the mitochondrion. IPS phospholipase C, encoded by YALI0D18458g.
- H2O_H2O + mannosylinositol phosphorylceramide C (C26)_C56H110NO18P → ceramide-3-(C26) + mannose-1D-myo-inositol 1-phosphate_C12H23O14P in the mitochondrion. IPS phospholipase C, encoded by YALI0D18458g.
- H2O_H2O + mannosylinositol phosphorylceramide D (C24)_C54H106NO19P → ceramide-4-(C24) + mannose-1D-myo-inositol 1-phosphate_C12H23O14P in the mitochondrion. IPS phospholipase C, encoded by YALI0D18458g.
- H2O_H2O + mannosylinositol phosphorylceramide D (C26)_C56H110NO19P → ceramide-4-(C26) + mannose-1D-myo-inositol 1-phosphate_C12H23O14P in the mitochondrion. IPS phospholipase C, encoded by YALI0D18458g.
- H2O_H2O + inositol phosphomannosylinositol phosphoceramide A (C24)_C60H117NO24P2 → ceramide-1-(C24) + mannose-(1D-myo-inositol 1-phosphate)2_C18H34O22P2 in the mitochondrion. IPS phospholipase C, encoded by YALI0D18458g.
- H2O_H2O + inositol phosphomannosylinositol phosphoceramide A (C26)_C62H121NO24P2 → ceramide-1-(C26) + mannose-(1D-myo-inositol 1-phosphate)2_C18H34O22P2 in the mitochondrion. IPS phospholipase C, encoded by YALI0D18458g.
- H2O_H2O + inositol phosphomannosylinositol phosphoceramide B' (C24)_C60H117NO25P2 → ceramide-2'-(C24) + mannose-(1D-myo-inositol 1-phosphate)2_C18H34O22P2 in the mitochondrion. IPS phospholipase C, encoded by YALI0D18458g.
- H2O_H2O + inositol phosphomannosylinositol phosphoceramide B' (C26)_C62H121NO25P2 → ceramide-2'-(C26) + mannose-(1D-myo-inositol 1-phosphate)2_C18H34O22P2 in the mitochondrion. IPS phospholipase C, encoded by YALI0D18458g.
- H2O_H2O + inositol phosphomannosylinositol phosphoceramide B (C24)_C60H117NO25P2 → ceramide-2-(C24) + mannose-(1D-myo-inositol 1-phosphate)2_C18H34O22P2 in the mitochondrion. IPS phospholipase C, encoded by YALI0D18458g.
- H2O_H2O + inositol phosphomannosylinositol phosphoceramide B (C26)_C62H121NO25P2 → ceramide-2-(C26) + mannose-(1D-myo-inositol 1-phosphate)2_C18H34O22P2 in the mitochondrion. IPS phospholipase C, encoded by YALI0D18458g.
- H2O_H2O + inositol phosphomannosylinositol phosphoceramide C (C24)_C60H117NO26P2 → ceramide-3-(C24) + mannose-(1D-myo-inositol 1-phosphate)2_C18H34O22P2 in the mitochondrion. IPS phospholipase C, encoded by YALI0D18458g.
- H2O_H2O + inositol phosphomannosylinositol phosphoceramide C (C26)_C62H121NO26P2 → ceramide-3-(C26) + mannose-(1D-myo-inositol 1-phosphate)2_C18H34O22P2 in the mitochondrion. IPS phospholipase C, encoded by YALI0D18458g.
- H2O_H2O + inositol phosphomannosylinositol phosphoceramide D (C24)_C60H117NO27P2 → ceramide-4-(C24) + mannose-(1D-myo-inositol 1-phosphate)2_C18H34O22P2 in the mitochondrion. IPS phospholipase C, encoded by YALI0D18458g.
- H2O_H2O + inositol phosphomannosylinositol phosphoceramide D (C26)_C62H121NO27P2 → ceramide-4-(C26) + mannose-(1D-myo-inositol 1-phosphate)2_C18H34O22P2 in the mitochondrion. IPS phospholipase C, encoded by YALI0D18458g.
- palmitoyl-CoA_C37H66N7O17P3S + L-serine_C3H7NO3 → 3-ketosphinganine_C18H38NO2 + coenzyme A_C21H36N7O16P3S + carbon dioxide_CO2 in the endoplasmic reticulum. serine palmitotransferase (EC 2.3.1.50), encoded by YALI0C03179g and YALI0F15345g.
- 3-ketosphinganine_C18H38NO2 + 2 H+_p+1 + NADPH_C21H30N7O17P3 → NADP(+)_C21H28N7O17P3 + sphinganine_C18H39NO2 in the endoplasmic reticulum. 3-dehydrosphinganine reductase (EC 1.1.1.102), encoded by YALI0B17688g.
- sphinganine_C18H39NO2 + tetracosanoyl-CoA_C45H82N7O17P3S → H+_p+1 + coenzyme A_C21H36N7O16P3S + ceramide-1-(C24) in the endoplasmic reticulum. ceramide-1 synthase (24C), encoded by YALI0F06424g.
- H+_p+1 + NADPH_C21H30N7O17P3 + ceramide-1-(C24) + oxygen_O2 → NADP(+)_C21H28N7O17P3 + ceramide-2-(C24) + H2O_H2O in the endoplasmic reticulum. ceramide-1 hydroxylase (24C), encoded by YALI0E17347g.
- H+_p+1 + NADPH_C21H30N7O17P3 + oxygen_O2 + ceramide-2-(C24) → NADP(+)_C21H28N7O17P3 + H2O_H2O + ceramide-3-(C24) in the endoplasmic reticulum. ceramide-3 synthase (24C), encoded by YALI0F12749g.
- H2O_H2O + mannosylinositol phosphorylceramide A (C24)_C54H106NO16P → ceramide-1-(C24) + mannose-1D-myo-inositol 1-phosphate_C12H23O14P in the endoplasmic reticulum. IPS phospholipase C, encoded by YALI0D18458g.
- H+_p+1 + NADPH_C21H30N7O17P3 + ceramide-1-(C24) + oxygen_O2 → NADP(+)_C21H28N7O17P3 + H2O_H2O + ceramide-2'-(C24) in the endoplasmic reticulum. ceramide-1 hydroxylase (24C), encoded by YALI0F12749g.
- H2O_H2O + mannosylinositol phosphorylceramide A (C26)_C56H110NO16P → ceramide-1-(C26) + mannose-1D-myo-inositol 1-phosphate_C12H23O14P in the endoplasmic reticulum. IPS phospholipase C, encoded by YALI0D18458g.
- H+_p+1 + NADPH_C21H30N7O17P3 + oxygen_O2 + ceramide-1-(C26) → NADP(+)_C21H28N7O17P3 + H2O_H2O + ceramide-2-(C26) in the endoplasmic reticulum. ceramide-1 hydroxylase (26C), encoded by YALI0E17347g.
- H2O_H2O + mannosylinositol phosphorylceramide B' (C24)_C54H106NO17P → ceramide-2'-(C24) + mannose-1D-myo-inositol 1-phosphate_C12H23O14P in the endoplasmic reticulum. IPS phospholipase C, encoded by YALI0D18458g.
- H2O_H2O + mannosylinositol phosphorylceramide B' (C26)_C56H110NO17P → ceramide-2'-(C26) + mannose-1D-myo-inositol 1-phosphate_C12H23O14P in the endoplasmic reticulum. IPS phospholipase C, encoded by YALI0D18458g.
- H2O_H2O + mannosylinositol phosphorylceramide B (C24)_C54H106NO17P → ceramide-2-(C24) + mannose-1D-myo-inositol 1-phosphate_C12H23O14P in the endoplasmic reticulum. IPS phospholipase C, encoded by YALI0D18458g.
- ceramide-2-(C24) → phytosphingosine_C18H39NO3 + lignoceric acid_C24H48O2 in the endoplasmic reticulum. dihydroceramidase, encoded by YALI0D20262g.
- tetracosanoyl-CoA_C45H82N7O17P3S + phytosphingosine_C18H39NO3 → H+_p+1 + coenzyme A_C21H36N7O16P3S + ceramide-2-(C24) in the endoplasmic reticulum. ceramide-2 synthase (24C), encoded by YALI0F06424g.
- H+_p+1 + NADPH_C21H30N7O17P3 + oxygen_O2 + ceramide-1-(C26) → NADP(+)_C21H28N7O17P3 + H2O_H2O + ceramide-2'-(C26) in the endoplasmic reticulum. ceramide-1 hydroxylase (26C), encoded by YALI0F12749g.
- H2O_H2O + mannosylinositol phosphorylceramide B (C26)_C56H110NO17P → ceramide-2-(C26) + mannose-1D-myo-inositol 1-phosphate_C12H23O14P in the endoplasmic reticulum. IPS phospholipase C, encoded by YALI0D18458g.
- H+_p+1 + NADPH_C21H30N7O17P3 + oxygen_O2 + ceramide-2-(C26) → NADP(+)_C21H28N7O17P3 + H2O_H2O + ceramide-3-(C26) in the endoplasmic reticulum. ceramide-3 synthase (26C), encoded by YALI0F12749g.
- H2O_H2O + mannosylinositol phosphorylceramide C (C24)_C54H106NO18P → ceramide-3-(C24) + mannose-1D-myo-inositol 1-phosphate_C12H23O14P in the endoplasmic reticulum. IPS phospholipase C, encoded by YALI0D18458g.
- H+_p+1 + NADPH_C21H30N7O17P3 + oxygen_O2 + ceramide-3-(C24) → NADP(+)_C21H28N7O17P3 + H2O_H2O + ceramide-4-(C24) in the endoplasmic reticulum. ceramide-4 synthase (24C), encoded by YALI0F12749g.
- H2O_H2O + mannosylinositol phosphorylceramide C (C26)_C56H110NO18P → ceramide-3-(C26) + mannose-1D-myo-inositol 1-phosphate_C12H23O14P in the endoplasmic reticulum. IPS phospholipase C, encoded by YALI0D18458g.
- H+_p+1 + NADPH_C21H30N7O17P3 + oxygen_O2 + ceramide-3-(C26) → NADP(+)_C21H28N7O17P3 + H2O_H2O + ceramide-4-(C26) in the endoplasmic reticulum. ceramide-4 synthase (26C), encoded by YALI0F12749g.
- H2O_H2O + mannosylinositol phosphorylceramide D (C24)_C54H106NO19P → ceramide-4-(C24) + mannose-1D-myo-inositol 1-phosphate_C12H23O14P in the endoplasmic reticulum. IPS phospholipase C, encoded by YALI0D18458g.
- H2O_H2O + mannosylinositol phosphorylceramide D (C26)_C56H110NO19P → ceramide-4-(C26) + mannose-1D-myo-inositol 1-phosphate_C12H23O14P in the endoplasmic reticulum. IPS phospholipase C, encoded by YALI0D18458g.
- H2O_H2O + inositol phosphomannosylinositol phosphoceramide A (C24)_C60H117NO24P2 → ceramide-1-(C24) + mannose-(1D-myo-inositol 1-phosphate)2_C18H34O22P2 in the endoplasmic reticulum. IPS phospholipase C, encoded by YALI0D18458g.
- sphinganine_C18H39NO2 + lignoceric acid_C24H48O2 ⇌ ceramide-1-(C24) in the endoplasmic reticulum. dihydroceramidase, encoded by YALI0D20262g.
- H2O_H2O + inositol phosphomannosylinositol phosphoceramide A (C26)_C62H121NO24P2 → ceramide-1-(C26) + mannose-(1D-myo-inositol 1-phosphate)2_C18H34O22P2 in the endoplasmic reticulum. IPS phospholipase C, encoded by YALI0D18458g.
- sphinganine_C18H39NO2 + cerotic acid_C26H52O2 ⇌ ceramide-1-(C26) in the endoplasmic reticulum. dihydroceramidase, encoded by YALI0D20262g.
- H2O_H2O + inositol phosphomannosylinositol phosphoceramide B' (C24)_C60H117NO25P2 → ceramide-2'-(C24) + mannose-(1D-myo-inositol 1-phosphate)2_C18H34O22P2 in the endoplasmic reticulum. IPS phospholipase C, encoded by YALI0D18458g.
- H2O_H2O + inositol phosphomannosylinositol phosphoceramide B' (C26)_C62H121NO25P2 → ceramide-2'-(C26) + mannose-(1D-myo-inositol 1-phosphate)2_C18H34O22P2 in the endoplasmic reticulum. IPS phospholipase C, encoded by YALI0D18458g.
- H2O_H2O + inositol phosphomannosylinositol phosphoceramide B (C24)_C60H117NO25P2 → ceramide-2-(C24) + mannose-(1D-myo-inositol 1-phosphate)2_C18H34O22P2 in the endoplasmic reticulum. IPS phospholipase C, encoded by YALI0D18458g.
- H2O_H2O + inositol phosphomannosylinositol phosphoceramide B (C26)_C62H121NO25P2 → ceramide-2-(C26) + mannose-(1D-myo-inositol 1-phosphate)2_C18H34O22P2 in the endoplasmic reticulum. IPS phospholipase C, encoded by YALI0D18458g.
- ceramide-2-(C26) → phytosphingosine_C18H39NO3 + cerotic acid_C26H52O2 in the endoplasmic reticulum. dihydroceramidase, encoded by YALI0D20262g.
- hexacosanoyl-CoA_C47H86N7O17P3S + phytosphingosine_C18H39NO3 → H+_p+1 + coenzyme A_C21H36N7O16P3S + ceramide-2-(C26) in the endoplasmic reticulum. ceramide-2 synthase (26C) (EC 2.3.1.24), encoded by YALI0F06424g.
- H+_p+1 + NADPH_C21H30N7O17P3 + sphinganine_C18H39NO2 + oxygen_O2 → NADP(+)_C21H28N7O17P3 + H2O_H2O + phytosphingosine_C18H39NO3 in the endoplasmic reticulum. phytosphingosine synthesis (EC 2.7.1.17), encoded by YALI0E17347g.
- H2O_H2O + inositol phosphomannosylinositol phosphoceramide C (C24)_C60H117NO26P2 → ceramide-3-(C24) + mannose-(1D-myo-inositol 1-phosphate)2_C18H34O22P2 in the endoplasmic reticulum. IPS phospholipase C, encoded by YALI0D18458g.
- H2O_H2O + inositol phosphomannosylinositol phosphoceramide C (C26)_C62H121NO26P2 → ceramide-3-(C26) + mannose-(1D-myo-inositol 1-phosphate)2_C18H34O22P2 in the endoplasmic reticulum. IPS phospholipase C, encoded by YALI0D18458g.
- H2O_H2O + inositol phosphomannosylinositol phosphoceramide D (C24)_C60H117NO27P2 → ceramide-4-(C24) + mannose-(1D-myo-inositol 1-phosphate)2_C18H34O22P2 in the endoplasmic reticulum. IPS phospholipase C, encoded by YALI0D18458g.
- H2O_H2O + inositol phosphomannosylinositol phosphoceramide D (C26)_C62H121NO27P2 → ceramide-4-(C26) + mannose-(1D-myo-inositol 1-phosphate)2_C18H34O22P2 in the endoplasmic reticulum. IPS phospholipase C, encoded by YALI0D18458g.
- H2O_H2O + inositol-P-ceramide A (C24)_C48H96NO11P → ceramide-1-(C24) + 1D-myo-inositol 1-phosphate_C6H11O9P in the endoplasmic reticulum. IPS phospholipase C, encoded by YALI0D18458g.
- H2O_H2O + inositol-P-ceramide A (C26)_C50H100NO11P → ceramide-1-(C26) + 1D-myo-inositol 1-phosphate_C6H11O9P in the endoplasmic reticulum. IPS phospholipase C, encoded by YALI0D18458g.
- H2O_H2O + inositol-P-ceramide B' (C24)_C48H96NO12P → ceramide-2'-(C24) + 1D-myo-inositol 1-phosphate_C6H11O9P in the endoplasmic reticulum. IPS phospholipase C, encoded by YALI0D18458g.
- H2O_H2O + inositol-P-ceramide B' (C26)_C50H100NO12P → ceramide-2'-(C26) + 1D-myo-inositol 1-phosphate_C6H11O9P in the endoplasmic reticulum. IPS phospholipase C, encoded by YALI0D18458g.
- H2O_H2O + inositol-P-ceramide B (C24)_C48H96NO12P → ceramide-2-(C24) + 1D-myo-inositol 1-phosphate_C6H11O9P in the endoplasmic reticulum. IPS phospholipase C, encoded by YALI0D18458g.
- H2O_H2O + inositol-P-ceramide B (C26)_C50H100NO12P → ceramide-2-(C26) + 1D-myo-inositol 1-phosphate_C6H11O9P in the endoplasmic reticulum. IPS phospholipase C, encoded by YALI0D18458g.
- H2O_H2O + inositol-P-ceramide C (C24)_C48H96NO13P → ceramide-3-(C24) + 1D-myo-inositol 1-phosphate_C6H11O9P in the endoplasmic reticulum. IPS phospholipase C, encoded by YALI0D18458g.
- H2O_H2O + inositol-P-ceramide C (C26)_C50H100NO13P → ceramide-3-(C26) + 1D-myo-inositol 1-phosphate_C6H11O9P in the endoplasmic reticulum. IPS phospholipase C, encoded by YALI0D18458g.
- H2O_H2O + inositol-P-ceramide D (C24)_C48H96NO14P → ceramide-4-(C24) + 1D-myo-inositol 1-phosphate_C6H11O9P in the endoplasmic reticulum. IPS phospholipase C, encoded by YALI0D18458g.
- H2O_H2O + inositol-P-ceramide D (C26)_C50H100NO14P → ceramide-4-(C26) + 1D-myo-inositol 1-phosphate_C6H11O9P in the endoplasmic reticulum. IPS phospholipase C, encoded by YALI0D18458g.
- H2O_H2O + phytosphingosine 1-phosphate_C18H40NO6P → phytosphingosine_C18H39NO3 + phosphate_H3O4P in the endoplasmic reticulum. sphingoid base-phosphate phosphatase (phytosphingosine 1-phosphate) (EC 3.1.3.4), encoded by YALI0E21197g.
- phytosphingosine_C18H39NO3 + lignoceric acid_C24H48O2 → ceramide-2-(C24) in the endoplasmic reticulum. phytoceramidase, encoded by YALI0D20262g.
- phytosphingosine_C18H39NO3 + cerotic acid_C26H52O2 → ceramide-2-(C26) in the endoplasmic reticulum. phytoceramidase (EC 3.5.1.23), encoded by YALI0D20262g.
- phytosphingosine_C18H39NO3 + ATP_C10H16N5O13P3 → H+_p+1 + phytosphingosine 1-phosphate_C18H40NO6P + ADP_C10H15N5O10P2 in the endoplasmic reticulum. sphingolipid long chain base kinase (phytosphingosine) (EC 2.7.1.91), encoded by YALI0B11154g.
- phytosphingosine 1-phosphate_C18H40NO6P → 2-hydroxyhexadecanal_C16H32O2 + O-phosphoethanolamine_C2H7NO4P in the endoplasmic reticulum. Phytosphingosine phosphate lyase, encoded by YALI0E28237g.
- H2O_H2O + sphinganine 1-phosphate_C18H40NO5P → sphinganine_C18H39NO2 + phosphate_H3O4P in the endoplasmic reticulum. sphingoid base-phosphate phosphatase (sphinganine 1-phosphatase) (EC 3.1.3.4), encoded by YALI0E21197g.
- sphinganine_C18H39NO2 + hexacosanoyl-CoA_C47H86N7O17P3S → H+_p+1 + coenzyme A_C21H36N7O16P3S + ceramide-1-(C26) in the endoplasmic reticulum. ceramide-1 synthase (26C) (EC 2.3.1.24), encoded by YALI0F06424g.
- sphinganine_C18H39NO2 + ATP_C10H16N5O13P3 → H+_p+1 + sphinganine 1-phosphate_C18H40NO5P + ADP_C10H15N5O10P2 in the endoplasmic reticulum. sphingolipid long chain base kinase (sphinganine) (EC 2.7.1.91), encoded by YALI0B11154g.
- sphinganine 1-phosphate_C18H40NO5P → O-phosphoethanolamine_C2H7NO4P + hexadecanal_C16H32O in the endoplasmic reticulum. sphinganine phosphate lyase (EC 4.1.2.27), encoded by YALI0E28237g.

Genes: YALI0B17688g, YALI0E17347g, YALI0F12749g, YALI0F06424g, YALI0D20262g, YALI0D18458g, YALI0E28237g, YALI0C03179g, YALI0F15345g, YALI0E21197g, YALI0B11154g